One subsystem of Pantoea_agglomerans_299R_SEED_model (roschlec/phdproject), a genome-scale metabolic model of Pantoea agglomerans 299R: 7 reactions and 8 genes.
The model file names no subsystems; reactions are grouped by the subsystem or pathway that their identifiers have in BiGG, VMH, KEGG or MetaCyc, so a group may be only a fragment of its pathway.

reaction | equation | compartment | EC | gene rule | PMID
Hydorogen-peroxide:hydrogen-peroxide oxidoreductase | 4 O2 + 2 3-Hydroxyanthranilate ⇌ 2 H2O2 + 2 H+ + 2 O2- + Cinnavalininate | cytosol_0 | 1.11.1.21, 1.11.1.6 | fig|6666666.267997.peg.453 or fig|6666666.267997.peg.1372 or fig|6666666.267997.peg.448 | -
5-Hydroxykynurenamine decarboxy-lyase | CO2 + 5-Hydroxykynurenamine ⇌ H+ + 5-Hydroxykynurenine | cytosol_0 | 4.1.1.28 | fig|6666666.267997.peg.1797 | -
L-Tryptophan decarboxy-lyase | L-Tryptophan + H+ → CO2 + Tryptamine | cytosol_0 | 4.1.1.105, 4.1.1.28 | fig|6666666.267997.peg.1797 | -
rxn03366 | H2O + NADP + 5-(2'-Formylethyl)-4,6-dihydroxypicolinate ⇌ NADPH + 2 H+ + 5-(2'-Carboxyethyl)-4,6-dihydroxypicolinate | cytosol_0 | 1.2.1.- | fig|6666666.267997.peg.2790 or fig|6666666.267997.peg.3492 | -
rxn03365 | H2O + NAD + 5-(2'-Formylethyl)-4,6-dihydroxypicolinate ⇌ NADH + 2 H+ + 5-(2'-Carboxyethyl)-4,6-dihydroxypicolinate | cytosol_0 | 1.2.1.- | fig|6666666.267997.peg.2790 or fig|6666666.267997.peg.3492 | -
5-Hydroxy-L-tryptophan decarboxy-lyase | H+ + 5-Hydroxy-L-tryptophan ⇌ CO2 + Serotonin | cytosol_0 | 4.1.1.28 | fig|6666666.267997.peg.1797 | -
Indole-3-acetamide amidohydrolase | H2O + Indole-3-acetamide → NH3 + Indoleacetate | cytosol_0 | 3.5.1.4 | fig|6666666.267997.peg.3331 or fig|6666666.267997.peg.2526 | -

Subsystem: Tryptophan metabolism